Folate biosynthesis in an organism or community that the file does not name
Subsystem of SRR9205559.asm1 (Gibbons-Lab/2021_microbiome_course_data), a genome-scale metabolic model of an organism or community that the file does not name. It holds 6 reactions and 4 genes.
The model file names no subsystems; reactions are grouped by the subsystem or pathway that their identifiers have in BiGG, VMH, KEGG or MetaCyc, so a group may be only a fragment of its pathway.

1. DACL
   4-aminobenzoate-glutamate + H2O + H+ <=> 4-Aminobenzoate + D-Glutamate  (cytosol)

2. Dihydropteroate synthase
   2 Amino 4 hydroxy 6 hydroxymethyl 7 8 dihydropteridine + 4-Aminobenzoate => Dihydropteroate + H2O  (cytosol)
   Genes: k141_85_294

3. Dihydrofolate:NAD+ oxidoreductase, EC 1.5.1.3
   Folate + H+ + NADH => 7,8-Dihydrofolate + NAD+  (cytosol)
   Genes: k141_59_105

4. Dihydroneopterin aldolase
   Dihydroneopterin => 2 Amino 4 hydroxy 6 hydroxymethyl 7 8 dihydropteridine + Glycolaldehyde  (cytosol)
   Genes: k141_93_176 or k141_95_116

5. 5,6,7,8-Tetrahydrofolate:NAD+ oxidoreductase, EC 1.5.1.3
   Folate + 2 H+ + 2 NADH => 2 NAD+ + 5,6,7,8-Tetrahydrofolate  (cytosol)
   Genes: k141_59_105

6. 5,6,7,8-Tetrahydrofolate:NADP+ oxidoreductase, EC 1.5.1.3
   Folate + 2 H+ + 2 NADPH => 2 NADP+ + 5,6,7,8-Tetrahydrofolate  (cytosol)
   Genes: k141_59_105

Genes: k141_59_105, k141_93_176, k141_95_116, k141_85_294